Cholesterol metabolism in Staphylococcus aureus M1255
Subsystem of AGORA2 Staphylococcus aureus M1255, a genome-scale metabolic model of Staphylococcus aureus M1255, version 2.01. It holds 6 reactions and 5 genes.

reaction | equation | compartment | EC | gene rule | PMID
Dimethylallyltranstransferase | Dimethylallyl diphosphate + Isopentenyl diphosphate -> Geranyl diphosphate + Diphosphate | cytosol | 2.5.1.1 | unknown gene and U7G_RS11305 and unknown genes | -
Geranyltranstransferase | Geranyl diphosphate + Isopentenyl diphosphate -> Farnesyl diphosphate + Diphosphate | cytosol | 2.5.1.10 | unknown genes and U7G_RS11305 and unknown gene | -
farnesyl-diphosphate:farnesyl-diphosphate farnesyltransferase (4,4-diapophytoene forming) | 2 Farnesyl diphosphate -> Dehydrosqualene + 2 Diphosphate | cytosol | - | U7G_RS16910 | -
Farnesyltranstransferase | Farnesyl diphosphate + Isopentenyl diphosphate -> 2-trans,6-trans,10-trans-geranylgeranyl diphosphate(3-) + Diphosphate | cytosol | 2.5.1.29 | U7G_RS10660 or U7G_RS10670 | -
Farnesyltranstransferase (Trans, Trans, Cis-Geranylgeranyl Diphosphate-Generating) | Farnesyl diphosphate + Isopentenyl diphosphate -> Diphosphate + trans,trans,cis-Geranylgeranyl diphosphate | cytosol | 2.5.1.- | U7G_RS09550 | -
(R)-Mevalonate:NADP+ Oxidoreductase (Coa Acylating) | CoA + (R)-mevalonate + 2 NADP+ <-> 2 H+ + Hydroxymethylglutaryl-CoA + 2 NADPH | cytosol | 1.1.1.34 | - | -

Genes: U7G_RS11305, U7G_RS16910, U7G_RS10660, U7G_RS10670, U7G_RS09550